reductive monocarboxylic acid cycle in an organism or community that the file does not name
Subsystem of Oscillatoria-nigro-viridis (paromita98/RECONSTRUCTION-OF-GENOME-SCALE-METABOLIC-MODEL), a genome-scale metabolic model of an organism or community that the file does not name. It holds 3 reactions and 2 genes.

1. propanoyl-CoA:formate C-propanoyltransferase, EC 2.3.1.54
   CoA + 2-Oxobutyrate → Formate + Propionyl-CoA  (cytosol)
   Genes: NC_019729_1_6433323_6435524
   KEGG R06987; MetaNetX MNXR102135

2. Acetyl-CoA:formate C-acetyltransferase, EC 2.3.1.54
   Pyruvate + CoA → Formate + Acetyl-CoA  (cytosol)
   Genes: NC_019729_1_6433323_6435524
   KEGG R00212; MetaNetX MNXR102514

3. pyruvate ferredoxin oxidoreductase, EC 1.2.7.1
   H+ + CO2 + Acetyl-CoA + 2 Reducedferredoxin ⇌ Pyruvate + CoA + 2 Oxidizedferredoxin  (cytosol)
   Genes: NC_019729_1_1688221_1691799

Genes: NC_019729_1_6433323_6435524, NC_019729_1_1688221_1691799